iDT1294 (zoey-rw/soil_microbe_GEMs): Transport, Inner Membrane (part 2 of 2)
Organism: an organism or community that the file does not name
192 reactions and 144 genes.

- H2O + ATP + Phosphatidylethanolamine (dihexadec-9enoyl, n-C16:1) → Phosphate + ADP + H+ + Phosphatidylethanolamine (dihexadec-9enoyl, n-C16:1) in the unknown. Phosphatidylethanolamine transport via ABC system (n-C16:1, periplasm), encoded by RPE_RS07280.
- H2O + ATP + Phosphatidylethanolamine (dioctadecanoyl, n-C18:0) → Phosphate + ADP + H+ + Phosphatidylethanolamine (dioctadecanoyl, n-C18:0) in the unknown. Phosphatidylethanolamine transport via ABC system (n-C18:0, periplasm), encoded by RPE_RS07280.
- H2O + ATP + Phosphatidylethanolamine (dioctadec-11-enoyl, n-C18:1) → Phosphate + ADP + H+ + Phosphatidylethanolamine (dioctadec-11-enoyl, n-C18:1) in the unknown. Phosphatidylethanolamine transport via ABC system (n-C18:1, periplasm), encoded by RPE_RS07280.
- H2O + ATP + Phosphatidylglycerol (didodecanoyl, n-C12:0) → Phosphate + ADP + H+ + Phosphatidylglycerol (didodecanoyl, n-C12:0) in the unknown. Phosphatidylglycerol transport via ABC system (n-C12:0, periplasm), encoded by RPE_RS07280.
- H2O + ATP + Phosphatidylglycerol (ditetradecanoyl, n-C14:0) → Phosphate + ADP + H+ + Phosphatidylglycerol (ditetradecanoyl, n-C14:0) in the unknown. Phosphatidylglycerol transport via ABC system (n-C14:0, periplasm), encoded by RPE_RS07280.
- H2O + ATP + Phosphatidylglycerol (ditetradec-7-enoyl, n-C14:1) → Phosphate + ADP + H+ + Phosphatidylglycerol (ditetradec-7-enoyl, n-C14:1) in the unknown. Phosphatidylglycerol transport via ABC system (n-C14:1, periplasm), encoded by RPE_RS07280.
- H2O + ATP + Phosphatidylglycerol (dihexadecanoyl, n-C16:0) → Phosphate + ADP + H+ + Phosphatidylglycerol (dihexadecanoyl, n-C16:0) in the unknown. Phosphatidylglycerol transport via ABC system (n-C16:0, periplasm), encoded by RPE_RS07280.
- H2O + ATP + Phosphatidylglycerol (dihexadec-9-enoyl, n-C16:1) → Phosphate + ADP + H+ + Phosphatidylglycerol (dihexadec-9-enoyl, n-C16:1) in the unknown. Phosphatidylglycerol transport via ABC system (n-C16:1, periplasm), encoded by RPE_RS07280.
- H2O + ATP + Phosphatidylglycerol (dioctadecanoyl, n-C18:0) → Phosphate + ADP + H+ + Phosphatidylglycerol (dioctadecanoyl, n-C18:0) in the unknown. Phosphatidylglycerol transport via ABC system (n-C18:0, periplasm), encoded by RPE_RS07280.
- H2O + ATP + Phosphatidylglycerol (dioctadec-11-enoyl, n-C18:1) → Phosphate + ADP + H+ + Phosphatidylglycerol (dioctadec-11-enoyl, n-C18:1) in the unknown. Phosphatidylglycerol transport via ABC system (n-C18:1, periplasm), encoded by RPE_RS07280.
- H2O + ATP + Phosphatidylglycerophosphate (didodecanoyl, n-C12:0) → Phosphate + ADP + H+ + Phosphatidylglycerophosphate (didodecanoyl, n-C12:0) in the unknown. Phosphatidylglycerophosphate transport via ABC system (n-C12:0, periplasm), encoded by RPE_RS07280.
- H2O + ATP + Phosphatidylglycerophosphate (ditetradecanoyl, n-C14:0) → Phosphate + ADP + H+ + Phosphatidylglycerophosphate (ditetradecanoyl, n-C14:0) in the unknown. Phosphatidylglycerophosphate transport via ABC system (n-C14:0, periplasm), encoded by RPE_RS07280.
- H2O + ATP + Phosphatidylglycerophosphate (ditetradec-7-enoyl, n-C14:1) → Phosphate + ADP + H+ + Phosphatidylglycerophosphate (ditetradec-7-enoyl, n-C14:1) in the unknown. Phosphatidylglycerophosphate transport via ABC system (n-C14:1, periplasm), encoded by RPE_RS07280.
- H2O + ATP + Phosphatidylglycerophosphate (dihexadecanoyl, n-C16:0) → Phosphate + ADP + H+ + Phosphatidylglycerophosphate (dihexadecanoyl, n-C16:0) in the unknown. Phosphatidylglycerophosphate transport via ABC system (n-C16:0, periplasm), encoded by RPE_RS07280.
- H2O + ATP + Phosphatidylglycerophosphate (dihexadec-9-enoyl, n-C16:1) → Phosphate + ADP + H+ + Phosphatidylglycerophosphate (dihexadec-9-enoyl, n-C16:1) in the unknown. Phosphatidylglycerophosphate transport via ABC system (n-C16:1, periplasm), encoded by RPE_RS07280.
- H2O + ATP + Phosphatidylglycerophosphate (dioctadecanoyl, n-C18:0) → Phosphate + ADP + H+ + Phosphatidylglycerophosphate (dioctadecanoyl, n-C18:0) in the unknown. Phosphatidylglycerophosphate transport via ABC system (n-C18:0, periplasm), encoded by RPE_RS07280.
- H2O + ATP + Phosphatidylglycerophosphate (dioctadec-11-enoyl, n-C18:1) → Phosphate + ADP + H+ + Phosphatidylglycerophosphate (dioctadec-11-enoyl, n-C18:1) in the unknown. Phosphatidylglycerophosphate transport via ABC system (n-C18:1, periplasm), encoded by RPE_RS07280.
- H2O + Protoheme + ATP → Phosphate + ADP + H+ + Protoheme in the unknown. Protoheme transport via ABC system (periplasm) (EC 3.6.3.41), encoded by RPE_RS01560 and RPE_RS01570 and RPE_RS01565.
- H+ (h_p_u) + Phenylpropanoate (pppn_p_u) ⇌ H+ (h_c_u) + Phenylpropanoate (pppn_c_u) in the unknown. 3-phenylpropionate transport via proton symport, reversible (periplasm), encoded by RPE_RS07395.
- H2O + ATP + L-Prolinylglycine → Phosphate + ADP + H+ + L-Prolinylglycine in the unknown. L-Prolinylglycine (Pro-Gly) transport via ABC system (periplasm), encoded by RPE_RS01525 or RPE_RS03320 or RPE_RS08600 or RPE_RS10280 or RPE_RS11040 or RPE_RS15955 or RPE_RS16075 or RPE_RS19255.
- Poly-?-1,6-N-acetyl-D-glucosamine (puacgam_c_u) → Poly-?-1,6-N-acetyl-D-glucosamine (puacgam_p_u) in the unknown. Transport of poly-?-1,6-N-acetyl-D-glucosamine (poly-?-1,6-N-acetyl-D-glucosamine synthase), encoded by RPE_RS04380 or RPE_RS13680 or RPE_RS24795.
- H2O + ATP + D-Ribose → Phosphate + ADP + H+ + D-Ribose in the unknown. D-ribose transport via ABC system (periplasm) (EC 3.6.3.17), encoded by RPE_RS01525 or RPE_RS03320 or RPE_RS08600 or RPE_RS10280 or RPE_RS11040 or RPE_RS15955 or RPE_RS16075 or RPE_RS19255.
- Phosphoenolpyruvate + D-Sorbitol → Pyruvate + D-Sorbitol 6-phosphate in the unknown. D-sorbitol transport via PEP:Pyr PTS (periplasm), encoded by RPE_RS00800.
- H+ (h_p_u) + Shikimate (skm_p_u) → H+ (h_c_u) + Shikimate (skm_c_u) in the unknown. Shikimate transport in via proton symport (periplasm), encoded by RPE_RS14430 or RPE_RS23905.
- Phosphoenolpyruvate + Sucrose → Pyruvate + Sucrose 6-phosphate in the unknown. Sucrose transport via PEP:Pyr (periplasm), encoded by RPE_RS00800.
- H2O + ATP + Sulfoacetate → Phosphate + ADP + H+ + Sulfoacetate in the unknown. Sulfoacetate transport via ABC system (periplasm), encoded by RPE_RS15995 and RPE_RS16005 and RPE_RS16010.
- H2O + ATP + Taurine → Phosphate + ADP + H+ + Taurine in the unknown. Taurine transport via ABC system (periplasm) (EC 3.6.3.36), encoded by RPE_RS01525 or RPE_RS03320 or RPE_RS08600 or RPE_RS10280 or RPE_RS11040 or RPE_RS15955 or RPE_RS16075 or RPE_RS19255.
- H2O + ATP + Thiamin → Phosphate + ADP + H+ + Thiamin in the unknown. Thiamine transport via ABC system (periplasm), encoded by RPE_RS01525 or RPE_RS03320 or RPE_RS08600 or RPE_RS10280 or RPE_RS11040 or RPE_RS15955 or RPE_RS16075 or RPE_RS19255.
- Phosphoenolpyruvate + Trehalose → Pyruvate + Alpha,alpha'-Trehalose 6-phosphate in the unknown. Trehalose transport via PEP:Pyr PTS (periplasm) (EC 2.7.1.69), encoded by RPE_RS00800.
- H2O + ATP + L-Valine → Phosphate + ADP + H+ + L-Valine in the unknown. L-valine transport via ABC system (periplasm), encoded by RPE_RS19250.
- H+ (h_p_u) + L-Valine (val__L_p_u) ⇌ H+ (h_c_u) + L-Valine (val__L_c_u) in the unknown. L-valine reversible transport via proton symport (periplasm), encoded by RPE_RS02965 or RPE_RS05030 or RPE_RS05035.
- H+ (h_p_u) + L-Xylulose (xylu__L_p_u) → H+ (h_c_u) + L-Xylulose (xylu__L_c_u) in the unknown. L-xylulose transport in via proton symport (periplasm), encoded by RPE_RS11090 or (RPE_RS19030 and RPE_RS11080).
- H2O + ATP + D-Xylose → Phosphate + ADP + H+ + D-Xylose in the unknown. D-xylose transport via ABC system (periplasm), encoded by RPE_RS00530 or RPE_RS05040 or RPE_RS05485 or RPE_RS08400 or RPE_RS10280 or RPE_RS10700 or RPE_RS11040 or RPE_RS16010 or RPE_RS16075 or RPE_RS18005 or RPE_RS18985 or RPE_RS20405.
- H+ (h_p_u) + L-Tyrosine (tyr__L_p_u) ⇌ H+ (h_c_u) + L-Tyrosine (tyr__L_c_u) in the unknown. L-tyrosine reversible transport via proton symport (periplasm), encoded by RPE_RS00835.
- Ethanol (etoh_p_u) ⇌ Ethanol (etoh_c_u) in the unknown. Ethanol reversible transport via diffusion (periplasm), no gene assigned.
- Glycerol (glyc_c_u) ⇌ Glycerol (glyc_p_u) in the unknown. Glycerol transport via channel (periplasm), no gene assigned.
- Hydrogen (h2_p_u) ⇌ Hydrogen (h2_c_u) in the unknown. Hydrogen transport diffusion (periplasm), no gene assigned.
- H+ (h_p_u) + Lactose (lcts_p_u) ⇌ H+ (h_c_u) + Lactose (lcts_c_u) in the unknown. Lactose transport via proton symport (periplasm), no gene assigned.
- H+ (h_p_u) + Melibiose (melib_p_u) → H+ (h_c_u) + Melibiose (melib_c_u) in the unknown. Melibiose transport in via symport (periplasm), no gene assigned.
- Sodium (na1_p_u) + Propionate (n-C3:0) (ppa_p_u) → Sodium (na1_c_u) + Propionate (n-C3:0) (ppa_c_u) in the unknown. Na+/Propionate symporter (periplasm), encoded by RPE_RS23915.
- H+ (h_p_u) + Xanthosine (xtsn_p_u) ⇌ H+ (h_c_u) + Xanthosine (xtsn_c_u) in the unknown. Xanthosine transport via proton symport (periplasm), no gene assigned.
- (S)-Propane-1,2-diol (12ppd__S_p_u) ⇌ (S)-Propane-1,2-diol (12ppd__S_c_u) in the unknown. (S)-Propane-1,2-diol facilitated transport (periplasm), no gene assigned.
- H+ (h_p_u) + 4-Aminobutanoate (4abut_p_u) → H+ (h_c_u) + 4-Aminobutanoate (4abut_c_u) in the unknown. 4-aminobutyrate transport in via proton symport (periplasm), no gene assigned.
- H+ (h_p_u) + 5-Dehydro-D-gluconate (5dglcn_p_u) ⇌ H+ (h_c_u) + 5-Dehydro-D-gluconate (5dglcn_c_u) in the unknown. 5-Dehydro-D-gluconate transport via proton symport, reversible (periplasm), encoded by RPE_RS09025 or RPE_RS24465.
- H+ (h_p_u) + Acetoacetate (acac_p_u) ⇌ H+ (h_c_u) + Acetoacetate (acac_c_u) in the unknown. Acetoacetate transport via proton symport (periplasm), encoded by RPE_RS09025 or RPE_RS24465.
- H+ (h_p_u) + L-Alanine (ala__L_p_u) → L-Alanine (ala__L_c_u) + H+ (h_c_u) in the unknown. L-alanine transport in via proton symport (periplasm), encoded by RPE_RS02965 or RPE_RS05030 or RPE_RS05035.
- H+ (h_p_u) + L-Asparagine (asn__L_p_u) ⇌ H+ (h_c_u) + L-Asparagine (asn__L_c_u) in the unknown. L-asparagine reversible transport via proton symport (periplasm), encoded by RPE_RS02965 or RPE_RS05030 or RPE_RS05035.
- H+ (h_p_u) + L-Aspartate (asp__L_p_u) → L-Aspartate (asp__L_c_u) + H+ (h_c_u) in the unknown. L-aspartate transport in via proton symport (periplasm), encoded by RPE_RS03690 or RPE_RS02690 or RPE_RS04295 or RPE_RS04455.
- H+ (h_p_u) + Butyrate (n-C4:0) (but_p_u) ⇌ H+ (h_c_u) + Butyrate (n-C4:0) (but_c_u) in the unknown. Butyrate transport via proton symport, reversible (periplasm), encoded by RPE_RS09025 or RPE_RS24465.
- Dihydroxyacetone (dha_p_u) ⇌ Dihydroxyacetone (dha_c_u) in the unknown. Dihydroxyacetone transport via facilitated diffusion (periplasm), encoded by RPE_RS09025 or RPE_RS24465.
- H+ (h_p_u) + Ethanolamine (etha_p_u) → H+ (h_c_u) + Ethanolamine (etha_c_u) in the unknown. Ethanolamine transport in via proton symport, encoded by RPE_RS09025 or RPE_RS24465.
- 2 Phosphate (pi_c_u) + D-Fructose 6-phosphate (f6p_p_u) → D-Fructose 6-phosphate (f6p_c_u) + 2 Phosphate (pi_p_u) in the unknown. Fructose-6-phosphate transport via phosphate antiport (periplasm), encoded by RPE_RS02195 or RPE_RS02200 or RPE_RS02210 or RPE_RS02730 or RPE_RS06955.
- 2 H+ (h_p_u) + Fumarate (fum_p_u) → Fumarate (fum_c_u) + 2 H+ (h_c_u) in the unknown. Fumarate transport via proton symport (2 H) (periplasm), encoded by RPE_RS00480 or RPE_RS00485 or RPE_RS00490 or RPE_RS09945 or RPE_RS09945 or RPE_RS09950.
- 2 Phosphate (pi_c_u) + D-Glucose 6-phosphate (g6p_p_u) → D-Glucose 6-phosphate (g6p_c_u) + 2 Phosphate (pi_p_u) in the unknown. Glucose-6-phosphate transport via phosphate antiport (periplasm), encoded by RPE_RS02195 or RPE_RS02200 or RPE_RS02210 or RPE_RS02730 or RPE_RS06955.
- H+ (h_p_u) + D-Galactose (gal_p_u) → H+ (h_c_u) + D-Galactose (gal_c_u) in the unknown. D-galactose transport in via proton symport (periplasm), encoded by RPE_RS02195 or RPE_RS02200 or RPE_RS02210 or RPE_RS02730 or RPE_RS06955.
- H+ (h_p_u) + D-Glucose (glc__D_p_u) → H+ (h_c_u) + D-Glucose (glc__D_c_u) in the unknown. D-glucose transport in via proton symport (periplasm), encoded by RPE_RS02195 or RPE_RS02200 or RPE_RS02210 or RPE_RS02730 or RPE_RS06955.
- H+ (h_p_u) + D-Gluconate (glcn_p_u) ⇌ H+ (h_c_u) + D-Gluconate (glcn_c_u) in the unknown. D-gluconate transport via proton symport, reversible (periplasm), encoded by RPE_RS09025 or RPE_RS24465.
- Phosphate (pi_c_u) + Glycerol 3-phosphate (glyc3p_p_u) → Glycerol 3-phosphate (glyc3p_c_u) + Phosphate (pi_p_u) in the unknown. Glycerol-3-phosphate : phosphate antiporter (periplasm), encoded by RPE_RS21300.
- H+ (h_p_u) + Glycolate (glyclt_p_u) ⇌ Glycolate (glyclt_c_u) + H+ (h_c_u) in the unknown. Glycolate transport via proton symport, reversible (periplasm), encoded by RPE_RS09025 or RPE_RS24465.
- H+ (h_p_u) + Hexanoate (n-C6:0) (hxa_p_u) ⇌ H+ (h_c_u) + Hexanoate (n-C6:0) (hxa_c_u) in the unknown. Hexanoate transport via proton symport, reversible (periplasm), encoded by RPE_RS09025 or RPE_RS24465.
- Sodium (na1_p_u) + Myo-Inositol (inost_p_u) → Sodium (na1_c_u) + Myo-Inositol (inost_c_u) in the unknown. Na+/myo-inositol symporter (periplasm), encoded by RPE_RS09025 or RPE_RS24465.
- H+ (h_p_u) + Inosine (ins_p_u) → H+ (h_c_u) + Inosine (ins_c_u) in the unknown. Inosine transport in via proton symport (periplasm), encoded by RPE_RS09025 or RPE_RS24465.
- H+ (h_p_u) + L-Lactate (lac__L_p_u) ⇌ H+ (h_c_u) + L-Lactate (lac__L_c_u) in the unknown. L-lactate reversible transport via proton symport (periplasm), encoded by RPE_RS09025 or RPE_RS24465.
- 2 H+ (h_p_u) + D-Malate (mal__D_p_u) → 2 H+ (h_c_u) + D-Malate (mal__D_c_u) in the unknown. D-Malate transport via proton symport (2 H) (periplasm), encoded by RPE_RS09025 or RPE_RS24465.
- 2 H+ (h_p_u) + L-Malate (mal__L_p_u) → 2 H+ (h_c_u) + L-Malate (mal__L_c_u) in the unknown. Malate transport via proton symport (2 H) (periplasm), encoded by RPE_RS09025 or RPE_RS24465.
- H+ (h_p_u) + L-Serine (ser__L_p_u) ⇌ H+ (h_c_u) + L-Serine (ser__L_c_u) in the unknown. L-serine reversible transport via proton symport (periplasm), encoded by RPE_RS02965 or RPE_RS05030 or RPE_RS05035.
- 3 H+ (h_p_u) + D-tartrate (tartr__D_p_u) → 3 H+ (h_c_u) + D-tartrate (tartr__D_c_u) in the unknown. D-tartrate transport via proton symport (3 H) (periplasm), encoded by RPE_RS09025 or RPE_RS24465.
- Succinate (succ_c_u) + D-tartrate (tartr__D_p_u) ⇌ D-tartrate (tartr__D_c_u) + Succinate (succ_p_u) in the unknown. Succinate:D-tartrate antiporter (periplasm), encoded by RPE_RS00480 or RPE_RS00485 or RPE_RS00490 or RPE_RS09945 or RPE_RS09945 or RPE_RS09950.
- 2 H+ (h_p_u) + Succinate (succ_p_u) → Succinate (succ_c_u) + 2 H+ (h_c_u) in the unknown. Succinate transport via proton symport (2 H) (periplasm), encoded by RPE_RS15490.
- H+ (h_p_u) + D-Xylose (xyl__D_p_u) → H+ (h_c_u) + D-Xylose (xyl__D_c_u) in the unknown. D-xylose transport in via proton symport (periplasm), encoded by RPE_RS02195 or RPE_RS02200 or RPE_RS02210 or RPE_RS02730 or RPE_RS06955.
- H+ (h_p_u) + Galactitol (fuc__L_p_u) ⇌ H+ (h_c_u) + Galactitol (fuc__L_c_u) in the unknown. L-fucose transport via proton symport (periplasm), encoded by RPE_RS02195 or RPE_RS02200 or RPE_RS02210 or RPE_RS02730 or RPE_RS06955.
- H+ (h_p_u) + D-Glucuronate (glcur_p_u) ⇌ H+ (h_c_u) + D-Glucuronate (glcur_c_u) in the unknown. D-glucuronate transport via proton symport, reversible (periplasm), encoded by RPE_RS09025 or RPE_RS24465.
- H+ (h_p_u) + D-Galactonate (galctn__D_p_u) → H+ (h_c_u) + D-Galactonate (galctn__D_c_u) in the unknown. D-galactonate transport via proton symport (periplasm), encoded by RPE_RS09025 or RPE_RS24465.
- H+ (h_p_u) + L-Rhamnose (rmn_p_u) → H+ (h_c_u) + L-Rhamnose (rmn_c_u) in the unknown. L-rhamnose transport via proton symport (periplasm), encoded by RPE_RS02195 or RPE_RS02200 or RPE_RS02210 or RPE_RS02730 or RPE_RS06955.
- H+ (h_p_u) + D-Galactarate (galct__D_p_u) ⇌ H+ (h_c_u) + D-Galactarate (galct__D_c_u) in the unknown. D-galactarte transport via proton symport, reversible (periplasm), encoded by RPE_RS02195 or RPE_RS02200 or RPE_RS02210 or RPE_RS02730 or RPE_RS06955.
- H+ (h_p_u) + L-Lyxose (lyx__L_p_u) → H+ (h_c_u) + L-Lyxose (lyx__L_c_u) in the unknown. L-Lyxose transport via proton symport (periplasm), encoded by RPE_RS02195 or RPE_RS02200 or RPE_RS02210 or RPE_RS02730 or RPE_RS06955.
- H+ (h_p_u) + D-Galacturonate (galur_p_u) ⇌ H+ (h_c_u) + D-Galacturonate (galur_c_u) in the unknown. D-galacturonate transport via proton symport, reversible (periplasm), encoded by RPE_RS09025 or RPE_RS24465.
- H+ (h_p_u) + D-Alanine (ala__D_p_u) ⇌ H+ (h_c_u) + D-Alanine (ala__D_c_u) in the unknown. D-alanine transport in via proton symport (periplasm), encoded by RPE_RS02965 or RPE_RS05030 or RPE_RS05035.
- H+ (h_p_u) + Xanthine (xan_p_u) → H+ (h_c_u) + Xanthine (xan_c_u) in the unknown. Xanthine transport in via proton symport (periplasm), encoded by RPE_RS09025 or RPE_RS24465.
- Xanthine (xan_p_u) ⇌ Xanthine (xan_c_u) in the unknown. Xanthine reversible transport (periplasm), encoded by RPE_RS09025 or RPE_RS24465.
- H+ (h_p_u) + Allantoin (alltn_p_u) ⇌ H+ (h_c_u) + Allantoin (alltn_c_u) in the unknown. Allantoin transport in via proton symport (periplasm), encoded by RPE_RS09025 or RPE_RS24465.
- Phosphoenolpyruvate + Arbutin → Pyruvate + arbt6p_c in the unknown. Arbutin transport via PEP:Pyr PTS (periplasm), encoded by RPE_RS02170 or RPE_RS04145.
- H+ (h_p_u) + 1-O-methyl-Beta-D-glucuronate (metglcur_p_u) → H+ (h_c_u) + 1-O-methyl-Beta-D-glucuronate (metglcur_c_u) in the unknown. 1-O-methyl-Beta-D-glucuronate transport via proton symport (periplasm), no gene assigned.
- H2O + ATP + Spermidine → Phosphate + ADP + Spermidine + H+ in the unknown. Spermidine transport via ABC system (periplasm) (EC 3.6.3.31), no gene assigned.
- H+ (h_p_u) + Spermidine (spmd_c_u) → H+ (h_c_u) + Spermidine (spmd_p_u) in the unknown. Spermidine transport out via proton antiport (periplasm), encoded by RPE_RS15295 and RPE_RS22510.
- H+ (h_p_u) + Manganese (mn2_p_u) → H+ (h_c_u) + Manganese (mn2_c_u) in the unknown. Manganese (Mn+2) transport in via proton symport (periplasm), encoded by RPE_RS15145.
- Manganese (mn2_c_u) → Manganese (mn2_p_u) in the unknown. Manganese transport in via permease (no H+), encoded by RPE_RS01125.
- H2O + ATP + Choline → Phosphate + ADP + H+ + Choline in the unknown. Choline transport via ABC system (periplasm), encoded by RPE_RS00530 or RPE_RS01150 or RPE_RS01525 or RPE_RS02155 or RPE_RS02190 or RPE_RS02620 or RPE_RS02655 or RPE_RS03815 or RPE_RS06945 or RPE_RS07410 or RPE_RS10280 or RPE_RS10700 or RPE_RS11040 or RPE_RS12005 or RPE_RS15585 or RPE_RS16010 or RPE_RS16075 or RPE_RS18460 or RPE_RS18700.
- H+ (h_p_u) + Choline (chol_c_u) → H+ (h_c_u) + Choline (chol_p_u) in the unknown. Choline transport via proton antiport (periplasm), encoded by RPE_RS15295 or RPE_RS22510.
- H2O + L-Cysteine + ATP → Phosphate + ADP + H+ + L-Cysteine in the unknown. L-cysteine export via ABC system (cytoplasm to periplasm) (EC 3.6.3.21), encoded by RPE_RS01525 or RPE_RS03320 or RPE_RS08600 or RPE_RS10280 or RPE_RS11040 or RPE_RS15955 or RPE_RS16075 or RPE_RS19255.
- H2O + ATP + L-Cysteine → Phosphate + ADP + H+ + L-Cysteine in the unknown. L-cysteine uptake via ABC system (periplasm) (EC 3.6.3.21), encoded by RPE_RS13700.
- H+ (h_p_u) + Formate (for_p_u) → H+ (h_c_u) + Formate (for_c_u) in the unknown. Formate transport via proton symport (uptake only, periplasm), encoded by RPE_RS02770.
- Formate (for_c_u) → Formate (for_p_u) in the unknown. Formate transport via diffusion (cytoplasm to periplasm), encoded by RPE_RS02770.
- H2O + ATP + Glycine betaine → Phosphate + ADP + H+ + Glycine betaine in the unknown. Glycine betaine transport via ABC system (periplasm), encoded by RPE_RS01525 or RPE_RS03320 or RPE_RS08600 or RPE_RS10280 or RPE_RS11040 or RPE_RS15955 or RPE_RS16075 or RPE_RS19255.
- H+ (h_p_u) + Glycine betaine (glyb_c_u) → H+ (h_c_u) + Glycine betaine (glyb_p_u) in the unknown. Glycine betaine transport via proton antiport (periplasm), encoded by RPE_RS15295 or RPE_RS22510.
- H+ (h_p_u) + Glycine betaine (glyb_p_u) → H+ (h_c_u) + Glycine betaine (glyb_c_u) in the unknown. Glycine betaine transport via proton symport (periplasm), encoded by RPE_RS14430 or RPE_RS23905.
- H2O + ATP + Reduced glutathione → Phosphate + ADP + H+ + Reduced glutathione in the unknown. Glutathione export via ABC system (cytoplasm to periplasm), encoded by RPE_RS01525 or RPE_RS03320 or RPE_RS08600 or RPE_RS10280 or RPE_RS11040 or RPE_RS15955 or RPE_RS16075 or RPE_RS19255.
- H2O + ATP + Reduced glutathione → Phosphate + ADP + H+ + Reduced glutathione in the unknown. Reduced glutathione via ABC system (periplasm), encoded by RPE_RS01525 or RPE_RS03320 or RPE_RS08600 or RPE_RS10280 or RPE_RS11040 or RPE_RS15955 or RPE_RS16075 or RPE_RS19255.
- H2O + ATP + L-Threonine → Phosphate + ADP + H+ + L-Threonine in the unknown. L-threonine transport via ABC system (periplasm), encoded by RPE_RS19250.
- H+ (h_p_u) + L-Threonine (thr__L_c_u) → H+ (h_c_u) + L-Threonine (thr__L_p_u) in the unknown. L-threonine efflux transport via proton antiport (periplasm), encoded by RPE_RS21355.